Cyanoamino acid metabolism in Fusarium graminearum
Subsystem of Fusarium_graminearum_carvefungi (JorgeAEP/JorgeEspejel_MasterThesis), a genome-scale metabolic model of Fusarium graminearum. It holds 3 reactions and 2 genes.
The model file names no subsystems; reactions are grouped by the subsystem or pathway that their identifiers have in BiGG, VMH, KEGG or MetaCyc, so a group may be only a fragment of its pathway.

reaction | equation | compartment | EC | gene rule | PMID
UF01774_C: Formamide amidohydrolase (3.5.1.49) | formamide + H2O => formate + ammonium | cytosol | 3.5.1.49 | XP_011328755.1 | -
UF01812_C: alpha-Aminopropiononitrile aminohydrolase (3.5.5.1) | alpha-aminopropionitrile + 2 H2O + H+ => L-alanine zwitterion + ammonium | cytosol | 3.5.5.1 | FGSG_01698 | -
UF01813_C: gamma-Amino-gamma-cyanobutanoate aminohydrolase (3.5.5.1) | gamma-amino-gamma-cyanobutanoate + 2 H2O => L-glutamate + ammonium | cytosol | 3.5.5.1 | FGSG_01698 | -